D-Alanine metabolism in Ralstonia solanacearum (strain Po82)
Subsystem of Path2Models BMID000000142090, a genome-scale metabolic model of Ralstonia solanacearum (strain Po82). It holds 3 reactions and 3 genes.
The model assigns no subsystems; reactions are grouped by the KEGG pathway of their KEGG reaction, so a group may be only a fragment of its pathway. Arrows are two-way because the pipeline did not curate directions.

1. D-alanine:D-alanine ligase (ADP-forming), EC 6.3.2.4
   H(+) + D-alanyl-D-alanine + ADP + phosphate ⇌ 2 D-alanine zwitterion + ATP  (intracellular)
   Genes: RSPO_c00666

2. D-Alanine:2-oxoglutarate aminotransferase, EC 2.6.1.21
   pyruvate + D-glutamate ⇌ D-alanine zwitterion + 2-oxoglutarate  (intracellular)
   Genes: RSPO_m01044

3. alanine racemase, EC 5.1.1.1
   D-alanine zwitterion ⇌ L-alanine zwitterion  (intracellular)
   Genes: RSPO_c01985